Cholesterol metabolism in Campylobacter jejuni subsp jejuni 1798
Subsystem of AGORA2 Campylobacter jejuni subsp jejuni 1798, a genome-scale metabolic model of Campylobacter jejuni subsp jejuni 1798, version 2.01. It holds 3 reactions and 2 genes.

- Dimethylallyl diphosphate + Isopentenyl diphosphate => Geranyl diphosphate + Diphosphate in the cytosol. Dimethylallyltranstransferase (EC 2.5.1.1), encoded by CJE75_RS02205 and unknown genes. Rhea 22411; KEGG R01658; MetaNetX MNXR97512.
- Geranyl diphosphate + Isopentenyl diphosphate => Farnesyl diphosphate + Diphosphate in the cytosol. Geranyltranstransferase (EC 2.5.1.10), encoded by unknown genes and CJE75_RS02205) or CJE75_RS02205. Rhea 19364; KEGG R02003; MetaNetX MNXR99634.
- Farnesyl diphosphate + Isopentenyl diphosphate => Diphosphate + trans,trans,cis-Geranylgeranyl diphosphate in the cytosol. Farnesyltranstransferase (Trans, Trans, Cis-Geranylgeranyl Diphosphate-Generating) (EC 2.5.1.-), encoded by CJE75_RS08030. MetaNetX MNXR99666.